L-cysteine biosynthesis III (from L-homocysteine) in Roseicyclus elongatus
Subsystem of Roseibacterium-elongatum (paromita98/RECONSTRUCTION-OF-GENOME-SCALE-METABOLIC-MODEL), a genome-scale metabolic model of Roseicyclus elongatus. It holds 6 reactions and 2 genes.

1. L-cystathionine cysteine-lyase (deaminating; 2-oxobutanoate-forming), EC 4.4.1.1, 4.2.1.15
   H2O + Cystathionine -> NH3 + 2-Oxobutyrate + L-Cysteine  (cytosol)
   Genes: NZ_CP004372_1_2791937_2793049 or NZ_CP004372_1_3194951_3193794

2. L-Cysteine hydrogen-sulfide-lyase (deaminating; pyruvate-forming), EC 4.4.1.1, 4.2.1.15
   H2O + L-Cysteine -> H+ + Pyruvate + NH3 + H2S  (cytosol)
   Genes: NZ_CP004372_1_2791937_2793049 or NZ_CP004372_1_3194951_3193794

3. L-Cystine L-Cysteine-lyase (deaminating), EC 4.4.1.1, 4.2.1.15
   H2O + L-Cystine <-> Pyruvate + NH3 + Thiocysteine  (cytosol)
   Genes: NZ_CP004372_1_2791937_2793049 or NZ_CP004372_1_3194951_3193794

4. Selenomethionine methanethiol-lyase (deaminating), EC 4.4.1.1, 4.2.1.15
   H2O + Selenomethionine <-> NH3 + 2-Oxobutyrate + Methaneselenol  (cytosol)
   Genes: NZ_CP004372_1_2791937_2793049 or NZ_CP004372_1_3194951_3193794

5. Selenocystathionine Lysteine-lyase (deaminating), EC 4.4.1.1, 4.2.1.15
   H2O + Selenocystathionine <-> NH3 + 2-Oxobutyrate + Selenocysteine  (cytosol)
   Genes: NZ_CP004372_1_2791937_2793049 or NZ_CP004372_1_3194951_3193794

6. 2-Aminobut-2-enoate aminohydrolase (spontaneous), EC 4.4.1.1, 4.2.1.15
   H2O + 2-Aminobut-2-enoate -> NH3 + 2-Oxobutyrate  (cytosol)
   Genes: NZ_CP004372_1_2791937_2793049 or NZ_CP004372_1_3194951_3193794

Genes: NZ_CP004372_1_2791937_2793049, NZ_CP004372_1_3194951_3193794